Vitamins and Cofactor Biosynthesis in Syntrophus aciditrophicus SB
Subsystem of EMBL GEMs Syntrophus aciditrophicus SB, a genome-scale metabolic model of Syntrophus aciditrophicus SB. It holds 8 reactions and 7 genes.
The model file names no subsystems; reactions are grouped by the subsystem or pathway that their identifiers have in BiGG, VMH, KEGG or MetaCyc, so a group may be only a fragment of its pathway.

reaction | equation | compartment | EC | gene rule | PMID
Acyl Carrier Protein Synthase | CoA + H2O -> 2 H+ + Pantetheine 4'-phosphate + Adenosine 3',5'-bisphosphate | cytosol | 3.6.1.- | WP_049749915.1 | -
Hydroxymethylpyrimidine kinase (CTP) | 4-Amino-5-hydroxymethyl-2-methylpyrimidine + CTP -> 4-Amino-2-methyl-5-phosphomethylpyrimidine + CDP + H+ | cytosol | - | WP_011417174.1 | -
Hydroxymethylpyrimidine kinase (UTP) | 4-Amino-5-hydroxymethyl-2-methylpyrimidine + UTP -> 4-Amino-2-methyl-5-phosphomethylpyrimidine + H+ + UDP | cytosol | - | WP_011417174.1 | -
Hydroxymethylpyrimidine kinase (GTP) | 4-Amino-5-hydroxymethyl-2-methylpyrimidine + GTP -> 4-Amino-2-methyl-5-phosphomethylpyrimidine + GDP + H+ | cytosol | - | WP_011417174.1 | -
5,10-methylenetetrahydrofolate reductase (FADH2) | FADH2 + H+ + 5,10-Methylenetetrahydrofolate -> 5-Methyltetrahydrofolate + FAD | cytosol | 1.7.99.5 | WP_011415979.1 or WP_041584934.1 | -
Phosphopantothenate-cysteine ligase | D-4'-Phosphopantothenate + CTP + L-Cysteine -> N-((R)-4-Phosphopantothenoyl)-L-cysteine + CDP + H+ + Phosphate | cytosol | 6.3.2.5 | WP_011417451.1 | -
Oxygen Independent coproporphyrinogen-III oxidase | 2 S-Adenosyl-L-methionine + Coproporphyrinogen III + 2 NADPH + 2 Ferredoxin (oxidized form 4:2) -> 2 CO2 + 2 5'-Deoxyadenosine + 2 H+ + 2 L-Methionine + 2 NADP+ + Protoporphyrinogen IX + 2 Ferredoxin (reduced form 4:2) | cytosol | - | WP_011417460.1 | -
2C-methyl-D-erythritol 2,4 cyclodiphosphate dehydratase | 2-C-methyl-D-erythritol 2,4-cyclodiphosphate + H+ + Ferredoxin (reduced form 4:2) -> 1-hydroxy-2-methyl-2-(E)-butenyl 4-diphosphate + H2O + Ferredoxin (oxidized form 4:2) | cytosol | - | WP_011417502.1 | -